Organism: Homo sapiens

Pathways:
Cardiolipin Biosynthesis CL(18:1(11Z)/16:0/18:1(9Z)/22:5(4Z,7Z,10Z,13Z,16Z)) (SMP28433); Cardiolipin Biosynthesis CL(18:1(11Z)/16:0/18:1(9Z)/22:5(7Z,10Z,13Z,16Z,19Z)) (SMP28434); Cardiolipin Biosynthesis CL(18:1(11Z)/16:0/18:1(9Z)/22:6(4Z,7Z,10Z,13Z,16Z,19Z)) (SMP28435); Cardiolipin Biosynthesis CL(18:1(11Z)/16:0/18:2(9Z,12Z)/16:0) (SMP28436); Cardiolipin Biosynthesis CL(18:1(11Z)/16:0/18:2(9Z,12Z)/18:1(11Z)) (SMP28437); Cardiolipin Biosynthesis CL(18:1(11Z)/16:0/18:2(9Z,12Z)/18:1(9Z)) (SMP28438); Cardiolipin Biosynthesis CL(18:1(11Z)/16:0/18:2(9Z,12Z)/18:2(9Z,12Z)) (SMP28439); Cardiolipin Biosynthesis CL(18:1(11Z)/16:0/20:4(5Z,8Z,11Z,14Z)/16:0) (SMP28440); Cardiolipin Biosynthesis CL(18:1(11Z)/16:0/20:4(5Z,8Z,11Z,14Z)/18:1(11Z)) (SMP28441); Cardiolipin Biosynthesis CL(18:1(11Z)/16:0/20:4(5Z,8Z,11Z,14Z)/18:1(9Z)) (SMP28442); Cardiolipin Biosynthesis CL(18:1(11Z)/16:0/20:4(5Z,8Z,11Z,14Z)/20:4(5Z,8Z,11Z,14Z)) (SMP28443); Cardiolipin Biosynthesis CL(18:1(11Z)/16:0/22:5(4Z,7Z,10Z,13Z,16Z)/16:0) (SMP28444); Cardiolipin Biosynthesis CL(18:1(11Z)/16:0/22:5(4Z,7Z,10Z,13Z,16Z)/18:1(11Z)) (SMP28445); Cardiolipin Biosynthesis CL(18:1(11Z)/16:0/22:5(4Z,7Z,10Z,13Z,16Z)/18:1(9Z)) (SMP28446); Cardiolipin Biosynthesis CL(18:1(11Z)/16:0/22:5(4Z,7Z,10Z,13Z,16Z)/22:5(4Z,7Z,10Z,13Z,16Z)) (SMP28447); Cardiolipin Biosynthesis CL(18:1(11Z)/16:0/22:5(4Z,7Z,10Z,13Z,16Z)/22:5(7Z,10Z,13Z,16Z,19Z)) (SMP28448); Cardiolipin Biosynthesis CL(18:1(11Z)/16:0/22:5(7Z,10Z,13Z,16Z,19Z)/16:0) (SMP28449); Cardiolipin Biosynthesis CL(18:1(11Z)/16:0/22:5(7Z,10Z,13Z,16Z,19Z)/18:1(11Z)) (SMP28450); Cardiolipin Biosynthesis CL(18:1(11Z)/16:0/22:5(7Z,10Z,13Z,16Z,19Z)/18:1(9Z)) (SMP28451); Cardiolipin Biosynthesis CL(18:1(11Z)/16:0/22:5(7Z,10Z,13Z,16Z,19Z)/22:5(4Z,7Z,10Z,13Z,16Z)) (SMP28452); Cardiolipin Biosynthesis CL(18:1(11Z)/16:0/22:5(7Z,10Z,13Z,16Z,19Z)/22:5(7Z,10Z,13Z,16Z,19Z)) (SMP28453); Cardiolipin Biosynthesis CL(18:1(11Z)/16:0/22:6(4Z,7Z,10Z,13Z,16Z,19Z)/16:0) (SMP28454); Cardiolipin Biosynthesis CL(18:1(11Z)/16:0/22:6(4Z,7Z,10Z,13Z,16Z,19Z)/18:1(11Z)) (SMP28455); Cardiolipin Biosynthesis CL(18:1(11Z)/16:0/22:6(4Z,7Z,10Z,13Z,16Z,19Z)/18:1(9Z)) (SMP28456); Cardiolipin Biosynthesis CL(18:1(11Z)/16:0/22:6(4Z,7Z,10Z,13Z,16Z,19Z)/22:6(4Z,7Z,10Z,13Z,16Z,19Z)) (SMP28457); Cardiolipin Biosynthesis CL(18:1(11Z)/16:1(9Z)/18:1(11Z)/16:1(9Z)) (SMP28458); Cardiolipin Biosynthesis CL(18:1(11Z)/16:1(9Z)/18:1(11Z)/18:1(11Z)) (SMP28459); Cardiolipin Biosynthesis CL(18:1(11Z)/16:1(9Z)/18:1(11Z)/18:1(9Z)) (SMP28460); Cardiolipin Biosynthesis CL(18:1(11Z)/16:1(9Z)/18:1(11Z)/18:2(9Z,12Z)) (SMP28461); Cardiolipin Biosynthesis CL(18:1(11Z)/16:1(9Z)/18:1(11Z)/20:4(5Z,8Z,11Z,14Z)) (SMP28462); Cardiolipin Biosynthesis CL(18:1(11Z)/16:1(9Z)/18:1(11Z)/22:5(4Z,7Z,10Z,13Z,16Z)) (SMP28463); Cardiolipin Biosynthesis CL(18:1(11Z)/16:1(9Z)/18:1(11Z)/22:5(7Z,10Z,13Z,16Z,19Z)) (SMP28464); Cardiolipin Biosynthesis CL(18:1(11Z)/16:1(9Z)/18:1(11Z)/22:6(4Z,7Z,10Z,13Z,16Z,19Z)) (SMP28465); Cardiolipin Biosynthesis CL(18:1(11Z)/16:1(9Z)/18:1(9Z)/16:0) (SMP28466); Cardiolipin Biosynthesis CL(18:1(11Z)/16:1(9Z)/18:1(9Z)/16:1(9Z)) (SMP28467); Cardiolipin Biosynthesis CL(18:1(11Z)/16:1(9Z)/18:1(9Z)/18:0) (SMP28468); Cardiolipin Biosynthesis CL(18:1(11Z)/16:1(9Z)/18:1(9Z)/18:1(11Z)) (SMP28469); Cardiolipin Biosynthesis CL(18:1(11Z)/16:1(9Z)/18:1(9Z)/18:1(9Z)) (SMP28470); Cardiolipin Biosynthesis CL(18:1(11Z)/16:1(9Z)/18:1(9Z)/18:2(9Z,12Z)) (SMP28471); Cardiolipin Biosynthesis CL(18:1(11Z)/16:1(9Z)/18:1(9Z)/20:4(5Z,8Z,11Z,14Z)) (SMP28472); Cardiolipin Biosynthesis CL(18:1(11Z)/16:1(9Z)/18:1(9Z)/22:5(4Z,7Z,10Z,13Z,16Z)) (SMP28473); Cardiolipin Biosynthesis CL(18:1(11Z)/16:1(9Z)/18:1(9Z)/22:5(7Z,10Z,13Z,16Z,19Z)) (SMP28474); Cardiolipin Biosynthesis CL(18:1(11Z)/16:1(9Z)/18:1(9Z)/22:6(4Z,7Z,10Z,13Z,16Z,19Z)) (SMP28475); Cardiolipin Biosynthesis CL(18:1(11Z)/16:1(9Z)/18:2(9Z,12Z)/16:1(9Z)) (SMP28476); Cardiolipin Biosynthesis CL(18:1(11Z)/16:1(9Z)/18:2(9Z,12Z)/18:1(11Z)) (SMP28477); Cardiolipin Biosynthesis CL(18:1(11Z)/16:1(9Z)/18:2(9Z,12Z)/18:1(9Z)) (SMP28478); Cardiolipin Biosynthesis CL(18:1(11Z)/16:1(9Z)/18:2(9Z,12Z)/18:2(9Z,12Z)) (SMP28479); Cardiolipin Biosynthesis CL(18:1(11Z)/16:1(9Z)/20:4(5Z,8Z,11Z,14Z)/16:1(9Z)) (SMP28480); Cardiolipin Biosynthesis CL(18:1(11Z)/16:1(9Z)/20:4(5Z,8Z,11Z,14Z)/18:1(11Z)) (SMP28481); Cardiolipin Biosynthesis CL(18:1(11Z)/16:1(9Z)/20:4(5Z,8Z,11Z,14Z)/18:1(9Z)) (SMP28482); Cardiolipin Biosynthesis CL(18:1(11Z)/16:1(9Z)/20:4(5Z,8Z,11Z,14Z)/20:4(5Z,8Z,11Z,14Z)) (SMP28483); Cardiolipin Biosynthesis CL(18:1(11Z)/16:1(9Z)/22:5(4Z,7Z,10Z,13Z,16Z)/16:1(9Z)) (SMP28484); Cardiolipin Biosynthesis CL(18:1(11Z)/16:1(9Z)/22:5(4Z,7Z,10Z,13Z,16Z)/18:1(11Z)) (SMP28485); Cardiolipin Biosynthesis CL(18:1(11Z)/16:1(9Z)/22:5(4Z,7Z,10Z,13Z,16Z)/18:1(9Z)) (SMP28486); Cardiolipin Biosynthesis CL(18:1(11Z)/16:1(9Z)/22:5(4Z,7Z,10Z,13Z,16Z)/22:5(4Z,7Z,10Z,13Z,16Z)) (SMP28487); Cardiolipin Biosynthesis CL(18:1(11Z)/16:1(9Z)/22:5(4Z,7Z,10Z,13Z,16Z)/22:5(7Z,10Z,13Z,16Z,19Z)) (SMP28488); Cardiolipin Biosynthesis CL(18:1(11Z)/16:1(9Z)/22:5(7Z,10Z,13Z,16Z,19Z)/16:1(9Z)) (SMP28489); Cardiolipin Biosynthesis CL(18:1(11Z)/16:1(9Z)/22:5(7Z,10Z,13Z,16Z,19Z)/18:1(11Z)) (SMP28490); Cardiolipin Biosynthesis CL(18:1(11Z)/16:1(9Z)/22:5(7Z,10Z,13Z,16Z,19Z)/18:1(9Z)) (SMP28491); Cardiolipin Biosynthesis CL(18:1(11Z)/16:1(9Z)/22:5(7Z,10Z,13Z,16Z,19Z)/22:5(4Z,7Z,10Z,13Z,16Z)) (SMP28492); Cardiolipin Biosynthesis CL(18:1(11Z)/16:1(9Z)/22:5(7Z,10Z,13Z,16Z,19Z)/22:5(7Z,10Z,13Z,16Z,19Z)) (SMP28493); Cardiolipin Biosynthesis CL(18:1(11Z)/16:1(9Z)/22:6(4Z,7Z,10Z,13Z,16Z,19Z)/16:1(9Z)) (SMP28494); Cardiolipin Biosynthesis CL(18:1(11Z)/16:1(9Z)/22:6(4Z,7Z,10Z,13Z,16Z,19Z)/18:1(11Z)) (SMP28495); Cardiolipin Biosynthesis CL(18:1(11Z)/16:1(9Z)/22:6(4Z,7Z,10Z,13Z,16Z,19Z)/18:1(9Z)) (SMP28496); Cardiolipin Biosynthesis CL(18:1(11Z)/16:1(9Z)/22:6(4Z,7Z,10Z,13Z,16Z,19Z)/22:6(4Z,7Z,10Z,13Z,16Z,19Z)) (SMP28497); Cardiolipin Biosynthesis CL(18:1(11Z)/18:0/18:1(11Z)/16:1(9Z)) (SMP28498); Cardiolipin Biosynthesis CL(18:1(11Z)/18:0/18:1(11Z)/18:0) (SMP28499); Cardiolipin Biosynthesis CL(18:1(11Z)/18:0/18:1(11Z)/18:1(11Z)) (SMP28500); Cardiolipin Biosynthesis CL(18:1(11Z)/18:0/18:1(11Z)/18:1(9Z)) (SMP28501); Cardiolipin Biosynthesis CL(18:1(11Z)/18:0/18:1(11Z)/18:2(9Z,12Z)) (SMP28502); Cardiolipin Biosynthesis CL(18:1(11Z)/18:0/18:1(11Z)/20:4(5Z,8Z,11Z,14Z)) (SMP28503); Cardiolipin Biosynthesis CL(18:1(11Z)/18:0/18:1(11Z)/22:5(4Z,7Z,10Z,13Z,16Z)) (SMP28504); Cardiolipin Biosynthesis CL(18:1(11Z)/18:0/18:1(11Z)/22:5(7Z,10Z,13Z,16Z,19Z)) (SMP28505); Cardiolipin Biosynthesis CL(18:1(11Z)/18:0/18:1(11Z)/22:6(4Z,7Z,10Z,13Z,16Z,19Z)) (SMP28506); Cardiolipin Biosynthesis CL(18:1(11Z)/18:0/18:1(9Z)/16:0) (SMP28507); Cardiolipin Biosynthesis CL(18:1(11Z)/18:0/18:1(9Z)/16:1(9Z)) (SMP28508); Cardiolipin Biosynthesis CL(18:1(11Z)/18:0/18:1(9Z)/18:0) (SMP28509); Cardiolipin Biosynthesis CL(18:1(11Z)/18:0/18:1(9Z)/18:1(11Z)) (SMP28510); Cardiolipin Biosynthesis CL(18:1(11Z)/18:0/18:1(9Z)/18:1(9Z)) (SMP28511); Cardiolipin Biosynthesis CL(18:1(11Z)/18:0/18:1(9Z)/18:2(9Z,12Z)) (SMP28512); Cardiolipin Biosynthesis CL(18:1(11Z)/18:0/18:1(9Z)/20:4(5Z,8Z,11Z,14Z)) (SMP28513); Cardiolipin Biosynthesis CL(18:1(11Z)/18:0/18:1(9Z)/22:5(4Z,7Z,10Z,13Z,16Z)) (SMP28514); Cardiolipin Biosynthesis CL(18:1(11Z)/18:0/18:1(9Z)/22:5(7Z,10Z,13Z,16Z,19Z)) (SMP28515); Cardiolipin Biosynthesis CL(18:1(11Z)/18:0/18:1(9Z)/22:6(4Z,7Z,10Z,13Z,16Z,19Z)) (SMP28516); Cardiolipin Biosynthesis CL(18:1(11Z)/18:0/18:2(9Z,12Z)/18:0) (SMP28517); Cardiolipin Biosynthesis CL(18:1(11Z)/18:0/18:2(9Z,12Z)/18:1(11Z)) (SMP28518); Cardiolipin Biosynthesis CL(18:1(11Z)/18:0/18:2(9Z,12Z)/18:1(9Z)) (SMP28519); Cardiolipin Biosynthesis CL(18:1(11Z)/18:0/18:2(9Z,12Z)/18:2(9Z,12Z)) (SMP28520); Cardiolipin Biosynthesis CL(18:1(11Z)/18:0/20:4(5Z,8Z,11Z,14Z)/18:0) (SMP28521); Cardiolipin Biosynthesis CL(18:1(11Z)/18:0/20:4(5Z,8Z,11Z,14Z)/18:1(11Z)) (SMP28522); Cardiolipin Biosynthesis CL(18:1(11Z)/18:0/20:4(5Z,8Z,11Z,14Z)/18:1(9Z)) (SMP28523); Cardiolipin Biosynthesis CL(18:1(11Z)/18:0/20:4(5Z,8Z,11Z,14Z)/20:4(5Z,8Z,11Z,14Z)) (SMP28524); Cardiolipin Biosynthesis CL(18:1(11Z)/18:0/22:5(4Z,7Z,10Z,13Z,16Z)/18:0) (SMP28525); Cardiolipin Biosynthesis CL(18:1(11Z)/18:0/22:5(4Z,7Z,10Z,13Z,16Z)/18:1(11Z)) (SMP28526); Cardiolipin Biosynthesis CL(18:1(11Z)/18:0/22:5(4Z,7Z,10Z,13Z,16Z)/18:1(9Z)) (SMP28527); Cardiolipin Biosynthesis CL(18:1(11Z)/18:0/22:5(4Z,7Z,10Z,13Z,16Z)/22:5(4Z,7Z,10Z,13Z,16Z)) (SMP28528); Cardiolipin Biosynthesis CL(18:1(11Z)/18:0/22:5(4Z,7Z,10Z,13Z,16Z)/22:5(7Z,10Z,13Z,16Z,19Z)) (SMP28529); Cardiolipin Biosynthesis CL(18:1(11Z)/18:0/22:5(7Z,10Z,13Z,16Z,19Z)/18:0) (SMP28530); Cardiolipin Biosynthesis CL(18:1(11Z)/18:0/22:5(7Z,10Z,13Z,16Z,19Z)/18:1(11Z)) (SMP28531); Cardiolipin Biosynthesis CL(18:1(11Z)/18:0/22:5(7Z,10Z,13Z,16Z,19Z)/18:1(9Z)) (SMP28532); Cardiolipin Biosynthesis CL(18:1(11Z)/18:0/22:5(7Z,10Z,13Z,16Z,19Z)/22:5(4Z,7Z,10Z,13Z,16Z)) (SMP28533); Cardiolipin Biosynthesis CL(18:1(11Z)/18:0/22:5(7Z,10Z,13Z,16Z,19Z)/22:5(7Z,10Z,13Z,16Z,19Z)) (SMP28534); Cardiolipin Biosynthesis CL(18:1(11Z)/18:0/22:6(4Z,7Z,10Z,13Z,16Z,19Z)/18:0) (SMP28535); Cardiolipin Biosynthesis CL(18:1(11Z)/18:0/22:6(4Z,7Z,10Z,13Z,16Z,19Z)/18:1(11Z)) (SMP28536); Cardiolipin Biosynthesis CL(18:1(11Z)/18:0/22:6(4Z,7Z,10Z,13Z,16Z,19Z)/18:1(9Z)) (SMP28537); Cardiolipin Biosynthesis CL(18:1(11Z)/18:0/22:6(4Z,7Z,10Z,13Z,16Z,19Z)/22:6(4Z,7Z,10Z,13Z,16Z,19Z)) (SMP28538); Cardiolipin Biosynthesis CL(18:1(11Z)/18:1(11Z)/18:1(11Z)/18:1(11Z)) (SMP28539); Cardiolipin Biosynthesis CL(18:1(11Z)/18:1(11Z)/18:1(11Z)/18:1(9Z)) (SMP28540); Cardiolipin Biosynthesis CL(18:1(11Z)/18:1(11Z)/18:1(11Z)/18:2(9Z,12Z)) (SMP28541); Cardiolipin Biosynthesis CL(18:1(11Z)/18:1(11Z)/18:1(11Z)/20:4(5Z,8Z,11Z,14Z)) (SMP28542); Cardiolipin Biosynthesis CL(18:1(11Z)/18:1(11Z)/18:1(11Z)/22:5(4Z,7Z,10Z,13Z,16Z)) (SMP28543); Cardiolipin Biosynthesis CL(18:1(11Z)/18:1(11Z)/18:1(11Z)/22:5(7Z,10Z,13Z,16Z,19Z)) (SMP28544); Cardiolipin Biosynthesis CL(18:1(11Z)/18:1(11Z)/18:1(11Z)/22:6(4Z,7Z,10Z,13Z,16Z,19Z)) (SMP28545); Cardiolipin Biosynthesis CL(18:1(11Z)/18:1(11Z)/18:1(9Z)/16:0) (SMP28546); Cardiolipin Biosynthesis CL(18:1(11Z)/18:1(11Z)/18:1(9Z)/16:1(9Z)) (SMP28547); Cardiolipin Biosynthesis CL(18:1(11Z)/18:1(11Z)/18:1(9Z)/18:0) (SMP28548); Cardiolipin Biosynthesis CL(18:1(11Z)/18:1(11Z)/18:1(9Z)/18:1(11Z)) (SMP28549); Cardiolipin Biosynthesis CL(18:1(11Z)/18:1(11Z)/18:1(9Z)/18:1(9Z)) (SMP28550); Cardiolipin Biosynthesis CL(18:1(11Z)/18:1(11Z)/18:1(9Z)/18:2(9Z,12Z)) (SMP28551); Cardiolipin Biosynthesis CL(18:1(11Z)/18:1(11Z)/18:1(9Z)/20:4(5Z,8Z,11Z,14Z)) (SMP28552); Cardiolipin Biosynthesis CL(18:1(11Z)/18:1(11Z)/18:1(9Z)/22:5(4Z,7Z,10Z,13Z,16Z)) (SMP28553); Cardiolipin Biosynthesis CL(18:1(11Z)/18:1(11Z)/18:1(9Z)/22:5(7Z,10Z,13Z,16Z,19Z)) (SMP28554); Cardiolipin Biosynthesis CL(18:1(11Z)/18:1(11Z)/18:1(9Z)/22:6(4Z,7Z,10Z,13Z,16Z,19Z)) (SMP28555); Cardiolipin Biosynthesis CL(18:1(11Z)/18:1(11Z)/18:2(9Z,12Z)/16:0) (SMP28556); Cardiolipin Biosynthesis CL(18:1(11Z)/18:1(11Z)/18:2(9Z,12Z)/16:1(9Z)) (SMP28557); Cardiolipin Biosynthesis CL(18:1(11Z)/18:1(11Z)/18:2(9Z,12Z)/18:0) (SMP28558); Cardiolipin Biosynthesis CL(18:1(11Z)/18:1(11Z)/18:2(9Z,12Z)/18:1(11Z)) (SMP28559); Cardiolipin Biosynthesis CL(18:1(11Z)/18:1(11Z)/18:2(9Z,12Z)/18:1(9Z)) (SMP28560); Cardiolipin Biosynthesis CL(18:1(11Z)/18:1(11Z)/18:2(9Z,12Z)/18:2(9Z,12Z)) (SMP28561); Cardiolipin Biosynthesis CL(18:1(11Z)/18:1(11Z)/18:2(9Z,12Z)/20:4(5Z,8Z,11Z,14Z)) (SMP28562); Cardiolipin Biosynthesis CL(18:1(11Z)/18:1(11Z)/18:2(9Z,12Z)/22:5(4Z,7Z,10Z,13Z,16Z)) (SMP28563); Cardiolipin Biosynthesis CL(18:1(11Z)/18:1(11Z)/18:2(9Z,12Z)/22:5(7Z,10Z,13Z,16Z,19Z)) (SMP28564); Cardiolipin Biosynthesis CL(18:1(11Z)/18:1(11Z)/18:2(9Z,12Z)/22:6(4Z,7Z,10Z,13Z,16Z,19Z)) (SMP28565); Cardiolipin Biosynthesis CL(18:1(11Z)/18:1(11Z)/20:4(5Z,8Z,11Z,14Z)/16:0) (SMP28566); Cardiolipin Biosynthesis CL(18:1(11Z)/18:1(11Z)/20:4(5Z,8Z,11Z,14Z)/16:1(9Z)) (SMP28567); Cardiolipin Biosynthesis CL(18:1(11Z)/18:1(11Z)/20:4(5Z,8Z,11Z,14Z)/18:0) (SMP28568); Cardiolipin Biosynthesis CL(18:1(11Z)/18:1(11Z)/20:4(5Z,8Z,11Z,14Z)/18:1(11Z)) (SMP28569); Cardiolipin Biosynthesis CL(18:1(11Z)/18:1(11Z)/20:4(5Z,8Z,11Z,14Z)/18:1(9Z)) (SMP28570); Cardiolipin Biosynthesis CL(18:1(11Z)/18:1(11Z)/20:4(5Z,8Z,11Z,14Z)/18:2(9Z,12Z)) (SMP28571); Cardiolipin Biosynthesis CL(18:1(11Z)/18:1(11Z)/20:4(5Z,8Z,11Z,14Z)/20:4(5Z,8Z,11Z,14Z)) (SMP28572); Cardiolipin Biosynthesis CL(18:1(11Z)/18:1(11Z)/20:4(5Z,8Z,11Z,14Z)/22:5(4Z,7Z,10Z,13Z,16Z)) (SMP28573); Cardiolipin Biosynthesis CL(18:1(11Z)/18:1(11Z)/20:4(5Z,8Z,11Z,14Z)/22:5(7Z,10Z,13Z,16Z,19Z)) (SMP28574); Cardiolipin Biosynthesis CL(18:1(11Z)/18:1(11Z)/20:4(5Z,8Z,11Z,14Z)/22:6(4Z,7Z,10Z,13Z,16Z,19Z)) (SMP28575); Cardiolipin Biosynthesis CL(18:1(11Z)/18:1(11Z)/22:5(4Z,7Z,10Z,13Z,16Z)/16:0) (SMP28576); Cardiolipin Biosynthesis CL(18:1(11Z)/18:1(11Z)/22:5(4Z,7Z,10Z,13Z,16Z)/16:1(9Z)) (SMP28577); Cardiolipin Biosynthesis CL(18:1(11Z)/18:1(11Z)/22:5(4Z,7Z,10Z,13Z,16Z)/18:0) (SMP28578); Cardiolipin Biosynthesis CL(18:1(11Z)/18:1(11Z)/22:5(4Z,7Z,10Z,13Z,16Z)/18:1(11Z)) (SMP28579); Cardiolipin Biosynthesis CL(18:1(11Z)/18:1(11Z)/22:5(4Z,7Z,10Z,13Z,16Z)/18:1(9Z)) (SMP28580); Cardiolipin Biosynthesis CL(18:1(11Z)/18:1(11Z)/22:5(4Z,7Z,10Z,13Z,16Z)/18:2(9Z,12Z)) (SMP28581); Cardiolipin Biosynthesis CL(18:1(11Z)/18:1(11Z)/22:5(4Z,7Z,10Z,13Z,16Z)/20:4(5Z,8Z,11Z,14Z)) (SMP28582); Cardiolipin Biosynthesis CL(18:1(11Z)/18:1(11Z)/22:5(4Z,7Z,10Z,13Z,16Z)/22:5(4Z,7Z,10Z,13Z,16Z)) (SMP28583); Cardiolipin Biosynthesis CL(18:1(11Z)/18:1(11Z)/22:5(4Z,7Z,10Z,13Z,16Z)/22:5(7Z,10Z,13Z,16Z,19Z)) (SMP28584); Cardiolipin Biosynthesis CL(18:1(11Z)/18:1(11Z)/22:5(4Z,7Z,10Z,13Z,16Z)/22:6(4Z,7Z,10Z,13Z,16Z,19Z)) (SMP28585); Cardiolipin Biosynthesis CL(18:1(11Z)/18:1(11Z)/22:5(7Z,10Z,13Z,16Z,19Z)/16:0) (SMP28586); Cardiolipin Biosynthesis CL(18:1(11Z)/18:1(11Z)/22:5(7Z,10Z,13Z,16Z,19Z)/16:1(9Z)) (SMP28587); Cardiolipin Biosynthesis CL(18:1(11Z)/18:1(11Z)/22:5(7Z,10Z,13Z,16Z,19Z)/18:0) (SMP28588); Cardiolipin Biosynthesis CL(18:1(11Z)/18:1(11Z)/22:5(7Z,10Z,13Z,16Z,19Z)/18:1(11Z)) (SMP28589); Cardiolipin Biosynthesis CL(18:1(11Z)/18:1(11Z)/22:5(7Z,10Z,13Z,16Z,19Z)/18:1(9Z)) (SMP28590); Cardiolipin Biosynthesis CL(18:1(11Z)/18:1(11Z)/22:5(7Z,10Z,13Z,16Z,19Z)/18:2(9Z,12Z)) (SMP28591); Cardiolipin Biosynthesis CL(18:1(11Z)/18:1(11Z)/22:5(7Z,10Z,13Z,16Z,19Z)/20:4(5Z,8Z,11Z,14Z)) (SMP28592); Cardiolipin Biosynthesis CL(18:1(11Z)/18:1(11Z)/22:5(7Z,10Z,13Z,16Z,19Z)/22:5(4Z,7Z,10Z,13Z,16Z)) (SMP28593); Cardiolipin Biosynthesis CL(18:1(11Z)/18:1(11Z)/22:5(7Z,10Z,13Z,16Z,19Z)/22:5(7Z,10Z,13Z,16Z,19Z)) (SMP28594); Cardiolipin Biosynthesis CL(18:1(11Z)/18:1(11Z)/22:5(7Z,10Z,13Z,16Z,19Z)/22:6(4Z,7Z,10Z,13Z,16Z,19Z)) (SMP28595); Cardiolipin Biosynthesis CL(18:1(11Z)/18:1(11Z)/22:6(4Z,7Z,10Z,13Z,16Z,19Z)/16:0) (SMP28596); Cardiolipin Biosynthesis CL(18:1(11Z)/18:1(11Z)/22:6(4Z,7Z,10Z,13Z,16Z,19Z)/16:1(9Z)) (SMP28597); Cardiolipin Biosynthesis CL(18:1(11Z)/18:1(11Z)/22:6(4Z,7Z,10Z,13Z,16Z,19Z)/18:0) (SMP28598); Cardiolipin Biosynthesis CL(18:1(11Z)/18:1(11Z)/22:6(4Z,7Z,10Z,13Z,16Z,19Z)/18:1(11Z)) (SMP28599); Cardiolipin Biosynthesis CL(18:1(11Z)/18:1(11Z)/22:6(4Z,7Z,10Z,13Z,16Z,19Z)/18:1(9Z)) (SMP28600); Cardiolipin Biosynthesis CL(18:1(11Z)/18:1(11Z)/22:6(4Z,7Z,10Z,13Z,16Z,19Z)/18:2(9Z,12Z)) (SMP28601); Cardiolipin Biosynthesis CL(18:1(11Z)/18:1(11Z)/22:6(4Z,7Z,10Z,13Z,16Z,19Z)/20:4(5Z,8Z,11Z,14Z)) (SMP28602); Cardiolipin Biosynthesis CL(18:1(11Z)/18:1(11Z)/22:6(4Z,7Z,10Z,13Z,16Z,19Z)/22:5(4Z,7Z,10Z,13Z,16Z)) (SMP28603); Cardiolipin Biosynthesis CL(18:1(11Z)/18:1(11Z)/22:6(4Z,7Z,10Z,13Z,16Z,19Z)/22:5(7Z,10Z,13Z,16Z,19Z)) (SMP28604); Cardiolipin Biosynthesis CL(18:1(11Z)/18:1(11Z)/22:6(4Z,7Z,10Z,13Z,16Z,19Z)/22:6(4Z,7Z,10Z,13Z,16Z,19Z)) (SMP28605); Cardiolipin Biosynthesis CL(18:1(11Z)/18:1(9Z)/18:1(11Z)/18:1(9Z)) (SMP28606); Cardiolipin Biosynthesis CL(18:1(11Z)/18:1(9Z)/18:1(11Z)/18:2(9Z,12Z)) (SMP28607); Cardiolipin Biosynthesis CL(18:1(11Z)/18:1(9Z)/18:1(11Z)/20:4(5Z,8Z,11Z,14Z)) (SMP28608); Cardiolipin Biosynthesis CL(18:1(11Z)/18:1(9Z)/18:1(11Z)/22:5(4Z,7Z,10Z,13Z,16Z)) (SMP28609); Cardiolipin Biosynthesis CL(18:1(11Z)/18:1(9Z)/18:1(11Z)/22:5(7Z,10Z,13Z,16Z,19Z)) (SMP28610); Cardiolipin Biosynthesis CL(18:1(11Z)/18:1(9Z)/18:1(11Z)/22:6(4Z,7Z,10Z,13Z,16Z,19Z)) (SMP28611); Cardiolipin Biosynthesis CL(18:1(11Z)/18:1(9Z)/18:1(9Z)/16:0) (SMP28612); Cardiolipin Biosynthesis CL(18:1(11Z)/18:1(9Z)/18:1(9Z)/16:1(9Z)) (SMP28613); Cardiolipin Biosynthesis CL(18:1(11Z)/18:1(9Z)/18:1(9Z)/18:0) (SMP28614); Cardiolipin Biosynthesis CL(18:1(11Z)/18:1(9Z)/18:1(9Z)/18:1(11Z)) (SMP28615); Cardiolipin Biosynthesis CL(18:1(11Z)/18:1(9Z)/18:1(9Z)/18:1(9Z)) (SMP28616); Cardiolipin Biosynthesis CL(18:1(11Z)/18:1(9Z)/18:1(9Z)/18:2(9Z,12Z)) (SMP28617); Cardiolipin Biosynthesis CL(18:1(11Z)/18:1(9Z)/18:1(9Z)/20:4(5Z,8Z,11Z,14Z)) (SMP28618); Cardiolipin Biosynthesis CL(18:1(11Z)/18:1(9Z)/18:1(9Z)/22:5(4Z,7Z,10Z,13Z,16Z)) (SMP28619); Cardiolipin Biosynthesis CL(18:1(11Z)/18:1(9Z)/18:1(9Z)/22:5(7Z,10Z,13Z,16Z,19Z)) (SMP28620); Cardiolipin Biosynthesis CL(18:1(11Z)/18:1(9Z)/18:1(9Z)/22:6(4Z,7Z,10Z,13Z,16Z,19Z)) (SMP28621); Cardiolipin Biosynthesis CL(18:1(11Z)/18:1(9Z)/18:2(9Z,12Z)/16:0) (SMP28622); Cardiolipin Biosynthesis CL(18:1(11Z)/18:1(9Z)/18:2(9Z,12Z)/16:1(9Z)) (SMP28623); Cardiolipin Biosynthesis CL(18:1(11Z)/18:1(9Z)/18:2(9Z,12Z)/18:0) (SMP28624); Cardiolipin Biosynthesis CL(18:1(11Z)/18:1(9Z)/18:2(9Z,12Z)/18:1(11Z)) (SMP28625); Cardiolipin Biosynthesis CL(18:1(11Z)/18:1(9Z)/18:2(9Z,12Z)/18:1(9Z)) (SMP28626); Cardiolipin Biosynthesis CL(18:1(11Z)/18:1(9Z)/18:2(9Z,12Z)/18:2(9Z,12Z)) (SMP28627); Cardiolipin Biosynthesis CL(18:1(11Z)/18:1(9Z)/18:2(9Z,12Z)/20:4(5Z,8Z,11Z,14Z)) (SMP28628); Cardiolipin Biosynthesis CL(18:1(11Z)/18:1(9Z)/18:2(9Z,12Z)/22:5(4Z,7Z,10Z,13Z,16Z)) (SMP28629); Cardiolipin Biosynthesis CL(18:1(11Z)/18:1(9Z)/18:2(9Z,12Z)/22:5(7Z,10Z,13Z,16Z,19Z)) (SMP28630); Cardiolipin Biosynthesis CL(18:1(11Z)/18:1(9Z)/18:2(9Z,12Z)/22:6(4Z,7Z,10Z,13Z,16Z,19Z)) (SMP28631); Cardiolipin Biosynthesis CL(18:1(11Z)/18:1(9Z)/20:4(5Z,8Z,11Z,14Z)/16:0) (SMP28632); Cardiolipin Biosynthesis CL(18:1(11Z)/18:1(9Z)/20:4(5Z,8Z,11Z,14Z)/16:1(9Z)) (SMP28633); Cardiolipin Biosynthesis CL(18:1(11Z)/18:1(9Z)/20:4(5Z,8Z,11Z,14Z)/18:0) (SMP28634); Cardiolipin Biosynthesis CL(18:1(11Z)/18:1(9Z)/20:4(5Z,8Z,11Z,14Z)/18:1(11Z)) (SMP28635); Cardiolipin Biosynthesis CL(18:1(11Z)/18:1(9Z)/20:4(5Z,8Z,11Z,14Z)/18:1(9Z)) (SMP28636); Cardiolipin Biosynthesis CL(18:1(11Z)/18:1(9Z)/20:4(5Z,8Z,11Z,14Z)/18:2(9Z,12Z)) (SMP28637); Cardiolipin Biosynthesis CL(18:1(11Z)/18:1(9Z)/20:4(5Z,8Z,11Z,14Z)/20:4(5Z,8Z,11Z,14Z)) (SMP28638); Cardiolipin Biosynthesis CL(18:1(11Z)/18:1(9Z)/20:4(5Z,8Z,11Z,14Z)/22:5(4Z,7Z,10Z,13Z,16Z)) (SMP28639); Cardiolipin Biosynthesis CL(18:1(11Z)/18:1(9Z)/20:4(5Z,8Z,11Z,14Z)/22:5(7Z,10Z,13Z,16Z,19Z)) (SMP28640); Cardiolipin Biosynthesis CL(18:1(11Z)/18:1(9Z)/20:4(5Z,8Z,11Z,14Z)/22:6(4Z,7Z,10Z,13Z,16Z,19Z)) (SMP28641); Cardiolipin Biosynthesis CL(18:1(11Z)/18:1(9Z)/22:5(4Z,7Z,10Z,13Z,16Z)/16:0) (SMP28642); Cardiolipin Biosynthesis CL(18:1(11Z)/18:1(9Z)/22:5(4Z,7Z,10Z,13Z,16Z)/16:1(9Z)) (SMP28643); Cardiolipin Biosynthesis CL(18:1(11Z)/18:1(9Z)/22:5(4Z,7Z,10Z,13Z,16Z)/18:0) (SMP28644); Cardiolipin Biosynthesis CL(18:1(11Z)/18:1(9Z)/22:5(4Z,7Z,10Z,13Z,16Z)/18:1(11Z)) (SMP28645); Cardiolipin Biosynthesis CL(18:1(11Z)/18:1(9Z)/22:5(4Z,7Z,10Z,13Z,16Z)/18:1(9Z)) (SMP28646); Cardiolipin Biosynthesis CL(18:1(11Z)/18:1(9Z)/22:5(4Z,7Z,10Z,13Z,16Z)/18:2(9Z,12Z)) (SMP28647); Cardiolipin Biosynthesis CL(18:1(11Z)/18:1(9Z)/22:5(4Z,7Z,10Z,13Z,16Z)/20:4(5Z,8Z,11Z,14Z)) (SMP28648); Cardiolipin Biosynthesis CL(18:1(11Z)/18:1(9Z)/22:5(4Z,7Z,10Z,13Z,16Z)/22:5(4Z,7Z,10Z,13Z,16Z)) (SMP28649); Cardiolipin Biosynthesis CL(18:1(11Z)/18:1(9Z)/22:5(4Z,7Z,10Z,13Z,16Z)/22:5(7Z,10Z,13Z,16Z,19Z)) (SMP28650); Cardiolipin Biosynthesis CL(18:1(11Z)/18:1(9Z)/22:5(4Z,7Z,10Z,13Z,16Z)/22:6(4Z,7Z,10Z,13Z,16Z,19Z)) (SMP28651); Cardiolipin Biosynthesis CL(18:1(11Z)/18:1(9Z)/22:5(7Z,10Z,13Z,16Z,19Z)/16:0) (SMP28652); Cardiolipin Biosynthesis CL(18:1(11Z)/18:1(9Z)/22:5(7Z,10Z,13Z,16Z,19Z)/16:1(9Z)) (SMP28653); Cardiolipin Biosynthesis CL(18:1(11Z)/18:1(9Z)/22:5(7Z,10Z,13Z,16Z,19Z)/18:0) (SMP28654); Cardiolipin Biosynthesis CL(18:1(11Z)/18:1(9Z)/22:5(7Z,10Z,13Z,16Z,19Z)/18:1(11Z)) (SMP28655); Cardiolipin Biosynthesis CL(18:1(11Z)/18:1(9Z)/22:5(7Z,10Z,13Z,16Z,19Z)/18:1(9Z)) (SMP28656); Cardiolipin Biosynthesis CL(18:1(11Z)/18:1(9Z)/22:5(7Z,10Z,13Z,16Z,19Z)/18:2(9Z,12Z)) (SMP28657); Cardiolipin Biosynthesis CL(18:1(11Z)/18:1(9Z)/22:5(7Z,10Z,13Z,16Z,19Z)/20:4(5Z,8Z,11Z,14Z)) (SMP28658); Cardiolipin Biosynthesis CL(18:1(11Z)/18:1(9Z)/22:5(7Z,10Z,13Z,16Z,19Z)/22:5(4Z,7Z,10Z,13Z,16Z)) (SMP28659); Cardiolipin Biosynthesis CL(18:1(11Z)/18:1(9Z)/22:5(7Z,10Z,13Z,16Z,19Z)/22:5(7Z,10Z,13Z,16Z,19Z)) (SMP28660); Cardiolipin Biosynthesis CL(18:1(11Z)/18:1(9Z)/22:5(7Z,10Z,13Z,16Z,19Z)/22:6(4Z,7Z,10Z,13Z,16Z,19Z)) (SMP28661); Cardiolipin Biosynthesis CL(18:1(11Z)/18:1(9Z)/22:6(4Z,7Z,10Z,13Z,16Z,19Z)/16:0) (SMP28662); Cardiolipin Biosynthesis CL(18:1(11Z)/18:1(9Z)/22:6(4Z,7Z,10Z,13Z,16Z,19Z)/16:1(9Z)) (SMP28663); Cardiolipin Biosynthesis CL(18:1(11Z)/18:1(9Z)/22:6(4Z,7Z,10Z,13Z,16Z,19Z)/18:0) (SMP28664); Cardiolipin Biosynthesis CL(18:1(11Z)/18:1(9Z)/22:6(4Z,7Z,10Z,13Z,16Z,19Z)/18:1(11Z)) (SMP28665); Cardiolipin Biosynthesis CL(18:1(11Z)/18:1(9Z)/22:6(4Z,7Z,10Z,13Z,16Z,19Z)/18:1(9Z)) (SMP28666); Cardiolipin Biosynthesis CL(18:1(11Z)/18:1(9Z)/22:6(4Z,7Z,10Z,13Z,16Z,19Z)/18:2(9Z,12Z)) (SMP28667); Cardiolipin Biosynthesis CL(18:1(11Z)/18:1(9Z)/22:6(4Z,7Z,10Z,13Z,16Z,19Z)/20:4(5Z,8Z,11Z,14Z)) (SMP28668); Cardiolipin Biosynthesis CL(18:1(11Z)/18:1(9Z)/22:6(4Z,7Z,10Z,13Z,16Z,19Z)/22:5(4Z,7Z,10Z,13Z,16Z)) (SMP28669); Cardiolipin Biosynthesis CL(18:1(11Z)/18:1(9Z)/22:6(4Z,7Z,10Z,13Z,16Z,19Z)/22:5(7Z,10Z,13Z,16Z,19Z)) (SMP28670); Cardiolipin Biosynthesis CL(18:1(11Z)/18:1(9Z)/22:6(4Z,7Z,10Z,13Z,16Z,19Z)/22:6(4Z,7Z,10Z,13Z,16Z,19Z)) (SMP28671); Cardiolipin Biosynthesis CL(18:1(11Z)/18:2(9Z,12Z)/18:1(11Z)/18:2(9Z,12Z)) (SMP28672)

Protein: Glycerol-3-phosphate acyltransferase 1, mitochondrial (gene GPAM, UniProt Q9HCL2, HMDBP00838, locus 10q25.2); also called GPAT-1 (part 7 of 163)